# Chloroalkane and chloroalkene degradation - Yersinia pestis D106004
KEGG pathway ypd00625
Organism: Yersinia pestis D106004 (Prokaryotes > Bacteria > Enterobacteria > Yersinia)
Genes are placed on KEGG's reference pathway by orthology. The organism may not use every step.
Class: Metabolism > Xenobiotics biodegradation and metabolism

Reactions
  trans-3-Chloro-2-propene-1-ol => trans-3-Chloroallyl aldehyde. trans-3-Chloro-2-propene-1-ol + NAD+ <=> trans-3-Chloroallyl aldehyde + NADH + H+ (R05233, EC 1.1.1.1). Catalysed by S-(hydroxymethyl)glutathione dehydrogenase / alcohol dehydrogenase: adhC (YPD4_1335); acetaldehyde dehydrogenase / alcohol dehydrogenase: YPD4_1917.
  cis-3-Chloro-2-propene-1-ol => cis-3-Chloroallyl aldehyde. cis-3-Chloro-2-propene-1-ol + NAD+ <=> cis-3-Chloroallyl aldehyde + NADH + H+ (R05234, EC 1.1.1.1). Catalysed by S-(hydroxymethyl)glutathione dehydrogenase / alcohol dehydrogenase: adhC; acetaldehyde dehydrogenase / alcohol dehydrogenase: YPD4_1917.
